Pathway: Valine, leucine and isoleucine degradation - Sphingopyxis sp. FD7
KEGG pathway spfd00280
Organism: Sphingopyxis sp. FD7 (Prokaryotes > Bacteria > Alphaproteobacteria > Sphingopyxis)
The steps and any description are KEGG's general ones. This genome's genes are matched to them by orthology.
Only part of this genome's gene assignments is listed here.
Class: Metabolism > Amino acid metabolism

[Propanoyl-CoA metabolism, propanoyl-CoA => succinyl-CoA (module M00741, complete in this genome)]
1. Propanoyl-CoA => (S)-Methylmalonyl-CoA. ATP + Propanoyl-CoA + HCO3- <=> ADP + Orthophosphate + (S)-Methylmalonyl-CoA (R01859, EC 6.4.1.3). Catalysed by propionyl-CoA carboxylase alpha subunit: pccA (SPYCA_1128); propionyl-CoA carboxylase beta subunit: SPYCA_1119.
2. (S)-Methylmalonyl-CoA <=> (R)-Methylmalonyl-CoA. (R)-Methylmalonyl-CoA <=> (S)-Methylmalonyl-CoA (R02765, EC 5.1.99.1). Catalysed by methylmalonyl-CoA/ethylmalonyl-CoA epimerase: SPYCA_1122.
3. (R)-Methylmalonyl-CoA <=> Succinyl-CoA (R00833, EC 5.4.99.2). Catalysed by methylmalonyl-CoA mutase: bhbA (SPYCA_1123).

[Leucine degradation, leucine => acetoacetate + acetyl-CoA (module M00036, partly present)]
1. L-Leucine <=> 4-Methyl-2-oxopentanoate. L-Leucine + 2-Oxoglutarate <=> 4-Methyl-2-oxopentanoate + L-Glutamate (R01090, EC 2.6.1.42). Catalysed by branched-chain amino acid aminotransferase: ilvE2 (SPYCA_0201).
2. 4-Methyl-2-oxopentanoate + Enzyme N6-(lipoyl)lysine => [Dihydrolipoyllysine-residue (2-methylpropanoyl)transferase] S-(3-methylbutanoyl)dihydrolipoyllysine. 4-Methyl-2-oxopentanoate + Thiamin diphosphate <=> 3-Methyl-1-hydroxybutyl-ThPP + CO2 (R07601, EC 1.2.4.4). Catalysed by 2-oxoisovalerate dehydrogenase E1 component subunit alpha: SPYCA_1256; 2-oxoisovalerate dehydrogenase E1 component subunit beta: SPYCA_1255; 2-oxoisovalerate dehydrogenase E1 component: SPYCA_2977. Then: 3-Methyl-1-hydroxybutyl-ThPP + Enzyme N6-(lipoyl)lysine <=> [Dihydrolipoyllysine-residue (2-methylpropanoyl)transferase] S-(3-methylbutanoyl)dihydrolipoyllysine + Thiamin diphosphate (R07602, EC 1.2.4.4). Catalysed by 2-oxoisovalerate dehydrogenase E1 component subunit alpha: SPYCA_1256; 2-oxoisovalerate dehydrogenase E1 component subunit beta: SPYCA_1255; 2-oxoisovalerate dehydrogenase E1 component: SPYCA_2977.
3. [Dihydrolipoyllysine-residue (2-methylpropanoyl)transferase] S-(3-methylbutanoyl)dihydrolipoyllysine => 3-Methylbutanoyl-CoA + Enzyme N6-(dihydrolipoyl)lysine. 3-Methylbutanoyl-CoA + Enzyme N6-(dihydrolipoyl)lysine <=> CoA + [Dihydrolipoyllysine-residue (2-methylpropanoyl)transferase] S-(3-methylbutanoyl)dihydrolipoyllysine (R04097, EC 2.3.1.168). Catalysed by 2-oxoisovalerate dehydrogenase E2 component (dihydrolipoyl transacylase): SPYCA_1254.
4. Enzyme N6-(dihydrolipoyl)lysine => Enzyme N6-(lipoyl)lysine. Reaction R07618.
5. From the product of step 3: 3-Methylbutanoyl-CoA => 3-Methylcrotonyl-CoA. 3-Methylbutanoyl-CoA + FAD <=> 3-Methylcrotonyl-CoA + FADH2 (R04095, EC 1.3.8.4). Catalysed by isovaleryl-CoA dehydrogenase: SPYCA_1375.
6. 3-Methylcrotonyl-CoA => 3-Methylglutaconyl-CoA. ATP + 3-Methylcrotonyl-CoA + HCO3- <=> ADP + Orthophosphate + 3-Methylglutaconyl-CoA (R04138, EC 6.4.1.4). Catalysed by 3-methylcrotonyl-CoA carboxylase alpha subunit: SPYCA_1381; 3-methylcrotonyl-CoA carboxylase beta subunit: SPYCA_1380.
7. 3-Methylglutaconyl-CoA <=> (S)-3-Hydroxy-3-methylglutaryl-CoA. Reaction R02085.
8. (S)-3-Hydroxy-3-methylglutaryl-CoA => Acetoacetate. (S)-3-Hydroxy-3-methylglutaryl-CoA <=> Acetyl-CoA + Acetoacetate (R01360, EC 4.1.3.4). Catalysed by hydroxymethylglutaryl-CoA lyase: SPYCA_1678.

[Further reactions]
  3-Methyl-2-oxobutanoic acid + Thiamin diphosphate => 2-Methyl-1-hydroxypropyl-ThPP. 3-Methyl-2-oxobutanoic acid + Thiamin diphosphate <=> 2-Methyl-1-hydroxypropyl-ThPP + CO2 (R07599, EC 1.2.4.4). Catalysed by 2-oxoisovalerate dehydrogenase E1 component subunit alpha: SPYCA_1256; 2-oxoisovalerate dehydrogenase E1 component subunit beta: SPYCA_1255; 2-oxoisovalerate dehydrogenase E1 component: SPYCA_2977.
  2-Methyl-1-hydroxypropyl-ThPP + Enzyme N6-(lipoyl)lysine <=> [Dihydrolipoyllysine-residue (2-methylpropanoyl)transferase] S-(2-methylpropanoyl)dihydrolipoyllysine + Thiamin diphosphate (R07600, EC 1.2.4.4). Catalysed by 2-oxoisovalerate dehydrogenase E1 component subunit alpha: SPYCA_1256; 2-oxoisovalerate dehydrogenase E1 component subunit beta: SPYCA_1255; 2-oxoisovalerate dehydrogenase E1 component: SPYCA_2977.
  (S)-3-Methyl-2-oxopentanoic acid + Thiamin diphosphate => 2-Methyl-1-hydroxybutyl-ThPP. (S)-3-Methyl-2-oxopentanoic acid + Thiamin diphosphate <=> 2-Methyl-1-hydroxybutyl-ThPP + CO2 (R07603, EC 1.2.4.4). Catalysed by 2-oxoisovalerate dehydrogenase E1 component subunit alpha: SPYCA_1256; 2-oxoisovalerate dehydrogenase E1 component subunit beta: SPYCA_1255; 2-oxoisovalerate dehydrogenase E1 component: SPYCA_2977.
  Enzyme N6-(lipoyl)lysine + 2-Methyl-1-hydroxybutyl-ThPP => [Dihydrolipoyllysine-residue (2-methylpropanoyl)transferase] S-(2-methylbutanoyl)dihydrolipoyllysine + Thiamin diphosphate. 2-Methyl-1-hydroxybutyl-ThPP + Enzyme N6-(lipoyl)lysine <=> [Dihydrolipoyllysine-residue (2-methylpropanoyl)transferase] S-(2-methylbutanoyl)dihydrolipoyllysine + Thiamin diphosphate (R07604, EC 1.2.4.4). Catalysed by 2-oxoisovalerate dehydrogenase E1 component subunit alpha: SPYCA_1256; 2-oxoisovalerate dehydrogenase E1 component subunit beta: SPYCA_1255; 2-oxoisovalerate dehydrogenase E1 component: SPYCA_2977.
  [Dihydrolipoyllysine-residue (2-methylpropanoyl)transferase] S-(2-methylbutanoyl)dihydrolipoyllysine => (S)-2-Methylbutanoyl-CoA + Enzyme N6-(dihydrolipoyl)lysine. (S)-2-Methylbutanoyl-CoA + Enzyme N6-(dihydrolipoyl)lysine <=> CoA + [Dihydrolipoyllysine-residue (2-methylpropanoyl)transferase] S-(2-methylbutanoyl)dihydrolipoyllysine (R03174, EC 2.3.1.168). Catalysed by 2-oxoisovalerate dehydrogenase E2 component (dihydrolipoyl transacylase): SPYCA_1254.
  2-Methylbut-2-enoyl-CoA => (2S,3S)-3-Hydroxy-2-methylbutanoyl-CoA. (2S,3S)-3-Hydroxy-2-methylbutanoyl-CoA <=> 2-Methylbut-2-enoyl-CoA + H2O (R04204, EC 4.2.1.17). Catalysed by enoyl-CoA hydratase: SPYCA_2591.
  [Dihydrolipoyllysine-residue (2-methylpropanoyl)transferase] S-(2-methylpropanoyl)dihydrolipoyllysine => 2-Methylpropanoyl-CoA + Enzyme N6-(dihydrolipoyl)lysine. 2-Methylpropanoyl-CoA + Enzyme N6-(dihydrolipoyl)lysine <=> CoA + [Dihydrolipoyllysine-residue (2-methylpropanoyl)transferase] S-(2-methylpropanoyl)dihydrolipoyllysine (R02662, EC 2.3.1.168). Catalysed by 2-oxoisovalerate dehydrogenase E2 component (dihydrolipoyl transacylase): SPYCA_1254.
  2-Methylprop-2-enoyl-CoA => (S)-3-Hydroxyisobutyryl-CoA. 2-Methylprop-2-enoyl-CoA + H2O <=> (S)-3-Hydroxyisobutyryl-CoA (R04224, EC 4.2.1.17). Catalysed by enoyl-CoA hydratase: SPYCA_2591.
  (S)-3-Hydroxyisobutyrate <=> (S)-Methylmalonate semialdehyde. (S)-3-Hydroxyisobutyrate + NAD+ <=> (S)-Methylmalonate semialdehyde + NADH + H+ (R05066, EC 1.1.1.31). Catalysed by 3-hydroxyisobutyrate dehydrogenase: SPYCA_2590.
  (S)-Methylmalonate semialdehyde => Methylmalonate. (S)-Methylmalonate semialdehyde + NAD+ + H2O <=> Methylmalonate + NADH + H+ (R03869, EC 1.2.1.3). Catalysed by aldehyde dehydrogenase (NAD+): SPYCA_0211.
  3-Methylcrotonyl-CoA <=> 3-Hydroxyisovaleryl-CoA. 3-Hydroxyisovaleryl-CoA <=> 3-Methylcrotonyl-CoA + H2O (R04137, EC 4.2.1.17). Catalysed by enoyl-CoA hydratase: SPYCA_2591.
  Acetoacetate <=> Acetoacetyl-CoA. Succinyl-CoA + Acetoacetate <=> Succinate + Acetoacetyl-CoA (R00410, EC 2.8.3.5). Catalysed by 3-oxoacid CoA-transferase subunit A: scoA (SPYCA_2825); 3-oxoacid CoA-transferase subunit B: SPYCA_2826.
  L-Valine <=> 3-Methyl-2-oxobutanoic acid. L-Valine + 2-Oxoglutarate <=> 3-Methyl-2-oxobutanoic acid + L-Glutamate (R01214, EC 2.6.1.42). Catalysed by branched-chain amino acid aminotransferase: ilvE2.
  L-Isoleucine <=> (S)-3-Methyl-2-oxopentanoic acid. L-Isoleucine + 2-Oxoglutarate <=> (S)-3-Methyl-2-oxopentanoic acid + L-Glutamate (R02199, EC 2.6.1.42). Catalysed by branched-chain amino acid aminotransferase: ilvE2.
  L-3-Aminoisobutanoate <=> (S)-Methylmalonate semialdehyde. L-Alanine + (S)-Methylmalonate semialdehyde <=> Pyruvate + L-3-Aminoisobutanoate (R04187, EC 2.6.1.18). Catalysed by beta-alanine--pyruvate transaminase: SPYCA_1022.

[Modules complete in this genome]
  Propanoyl-CoA metabolism, propanoyl-CoA => succinyl-CoA (M00741)
